One subsystem of KBase model GCF_000177535.2, a genome-scale metabolic model of Corynebacterium resistens DSM 45100: 13 reactions and 9 genes.
The model file names no subsystems; reactions are grouped by the subsystem or pathway that their identifiers have in BiGG, VMH, KEGG or MetaCyc, so a group may be only a fragment of its pathway.

1. chorismate:L-glutamine aminotransferase, EC 2.6.1.85
   L-Glutamine + Chorismate ⇌ L-Glutamate + ADC  (cytosol)
   Genes: (CRES_RS00175 and CRES_RS00200) or CRES_RS00200 or CRES_RS00175
   KEGG R01716

2. 7,8-dihydropteroate:L-glutamate ligase (ADP-forming), EC 6.3.2.12, 6.3.2.17
   ATP + L-Glutamate + Dihydropteroate → ADP + Phosphate + H+ + Dihydrofolate  (cytosol)
   Genes: CRES_RS03270
   KEGG R02237

3. Tetrahydrofolate:L-glutamate gamma-ligase (ADP-forming), EC 6.3.2.17
   ATP + L-Glutamate + Tetrahydrofolate → ADP + Phosphate + H+ + THF-L-glutamate  (cytosol)
   Genes: CRES_RS03270
   KEGG R00942

4. 4-amino-4-deoxychorismate pyruvate-lyase, EC 4.1.3.38
   ADC → Pyruvate + H+ + ABEE  (cytosol)
   Genes: CRES_RS00640
   KEGG R05553

5. 2-amino-4-hydroxy-6-hydroxymethyl-7,8-dihydropteridine-diphosphate:4-aminobenzoate 2-amino-4-hydroxydihydropteridine-6-methenyltransferase, EC 2.5.1.15
   ABEE + 2-Amino-4-hydroxy-6-hydroxymethyl-7-8-dihydropteridinediphosphate → PPi + H+ + Dihydropteroate  (cytosol)
   Genes: CRES_RS00980
   KEGG R03067

6. 2-amino-4-hydroxy-6-hydroxymethyl-7,8-dihydropteridine:4-aminobenzoate 2-amino-4-hydroxydihydropteridine-6-methenyltransferase, EC 2.5.1.15
   ABEE + 6-hydroxymethyl dihydropterin ⇌ H2O + Dihydropteroate  (cytosol)
   Genes: CRES_RS00980
   KEGG R03066

7. GTP 8,9-hydrolase, EC 3.5.4.16
   H2O + GTP → Formamidopyrimidine nucleoside triphosphate  (cytosol)
   Genes: CRES_RS00975
   KEGG R00428

8. formamidopyrimidine nucleoside triphosphate amidohydrolase, EC 3.5.4.16
   H2O + Formamidopyrimidine nucleoside triphosphate ⇌ Formate + H+ + 2,5-Diaminopyrimidine nucleoside triphosphate  (cytosol)
   Genes: CRES_RS00975
   KEGG R05046

9. 2,5-Diaminopyrimidine nucleoside triphosphate mutase, EC 3.5.4.16
   2,5-Diaminopyrimidine nucleoside triphosphate ⇌ 2,5-Diamino-6-(5'-triphosphoryl-3',4'-trihydroxy-2'-oxopentyl)- amino-4-oxopyrimidine  (cytosol)
   Genes: CRES_RS00975
   KEGG R05048

10. 2-Amino-4-hydroxy-6-(erythro-1,2,3-trihydroxypropyl) dihydropteridine triphosphate hydrolase, EC 3.5.4.16
   2,5-Diamino-6-(5'-triphosphoryl-3',4'-trihydroxy-2'-oxopentyl)- amino-4-oxopyrimidine → H2O + 7,8-Dihydroneopterin 3'-triphosphate  (cytosol)
   Genes: CRES_RS00975
   KEGG R04639

11. 2-Amino-4-hydroxy-6-(erythro-1,2,3-trihydroxypropyl) dihydropteridine triphosphate phosphohydrolase (alkaline optimum), EC 3.1.3.1
   3 H2O + 7,8-Dihydroneopterin 3'-triphosphate → 3 Phosphate + 3 H+ + Dihydroneopterin  (cytosol)
   Genes: CRES_RS06875
   KEGG R04620

12. 2-amino-4-hydroxy-6-(D-erythro-1,2,3-trihydroxypropyl)-7,8-dihydropteridine glycolaldehyde-lyase, EC 4.1.2.25
   Dihydroneopterin ⇌ Glycolaldehyde + 6-hydroxymethyl dihydropterin  (cytosol)
   Genes: CRES_RS00985
   KEGG R03504

13. ATP:2-amino-4-hydroxy-6-hydroxymethyl-7,8-dihydropteridine 6'-pyrophosphotransferase, EC 2.7.6.3
   ATP + 6-hydroxymethyl dihydropterin ⇌ AMP + H+ + 2-Amino-4-hydroxy-6-hydroxymethyl-7-8-dihydropteridinediphosphate  (cytosol)
   Genes: CRES_RS00990
   KEGG R03503

Genes: CRES_RS00980, CRES_RS00985, CRES_RS00975, CRES_RS00990, CRES_RS06875, CRES_RS00640, CRES_RS00175, CRES_RS00200, CRES_RS03270

Subsystem: Folate biosynthesis